Organism: Escherichia coli O157:H7
Category: Metabolite Pathway / Metabolic
Propagated by homology from SMP0642476

## Description
Phospholipids are membrane components in E. coli. The major phospholipids of E. coli are phosphatidylethanolamine, phosphatidylglycerol, and cardiolipin. All phospholipids contain sn-glycerol-3-phosphate esterified with fatty acids at the sn-1 and sn-2 positions. The reaction starts from a glycerone phosphate (dihydroxyacetone phosphate) produced in glycolysis. The glycerone phosphate is transformed into an sn-glycerol 3-phosphate (glycerol 3 phosphate) by NADPH-driven glycerol-3-phosphate dehydrogenase. sn-Glycerol 3-phosphate is transformed to a 1-acyl-sn-glycerol 3-phosphate (lysophosphatidic acid). This can be achieved by an sn-glycerol-3-phosphate acyltransferase that interacts either with a long-chain acyl-CoA or with an acyl-[acp]. The 1-acyl-sn-glycerol 3-phosphate is transformed into a 1,2-diacyl-sn-glycerol 3-phosphate (phosphatidic acid) through a 1-acylglycerol-3-phosphate O-acyltransferase. This compound is then converted into a CPD-diacylglycerol through a CTP phosphatidate cytididyltransferase. CPD-diacylglycerol can be transformed either into an L-1-phosphatidylserine or an L-1-phosphatidylglycerol-phosphate through a phosphatidylserine synthase or a phosphatidylglycerophosphate synthase, respectively. The L-1-phosphatidylserine transforms into L-1-phosphatidylethanolamine through a phosphatidylserine decarboxylase. On the other hand, L-1-phosphatidylglycerol-phosphate gets transformed into an L-1-phosphatidyl-glycerol through a phosphatidylglycerophosphatase. These 2 products combine to produce a cardiolipin and an ethanolamine. The L-1 phosphatidyl-glycerol can also interact with cardiolipin synthase resulting in a glycerol and a cardiolipin.

## References
PMID 8041620, PMID 9278503, PMID 16738553, PMID 10074094, PMID 6251087, PMID 6997313, PMID 1557036, PMID 2995358, PMID 2002065, PMID 9205837, PMID 3042771, PMID 7610040, PMID 8905232

Pathway: Cardiolipin Biosynthesis CL(18:1(9Z)/18:1(9Z)/19:0cycw7/16:0) (SMP0676372)